Pathway: Microbial metabolism in diverse environments - Brettanomyces bruxellensis
KEGG pathway bbrx01120
Organism: Brettanomyces bruxellensis (Eukaryotes > Fungi > Ascomycetes > Pichiomycetes)
Projected from a reference pathway through KEGG orthologs, so not all of it need apply to this organism.
Class: Pathway map

[Pentose phosphate pathway (Pentose phosphate cycle) (module M00004, complete in this genome)]
(1) beta-D-Glucose 6-phosphate <=> D-Glucono-1,5-lactone 6-phosphate. beta-D-Glucose 6-phosphate + NADP+ <=> D-Glucono-1,5-lactone 6-phosphate + NADPH + H+ (R02736, EC 1.1.1.363, 1.1.1.49). Catalysed by glucose-6-phosphate 1-dehydrogenase: BRETT_004405. Alternatively: beta-D-Glucose 6-phosphate + NAD+ <=> D-Glucono-1,5-lactone 6-phosphate + NADH + H+ (R10907, EC 1.1.1.363). Catalysed by glucose-6-phosphate 1-dehydrogenase: BRETT_004405.
(2) D-Glucono-1,5-lactone 6-phosphate <=> 6-Phospho-D-gluconate. D-Glucono-1,5-lactone 6-phosphate + H2O <=> 6-Phospho-D-gluconate (R02035, EC 3.1.1.31). Catalysed by 6-phosphogluconolactonase: BRETT_001813, BRETT_002357.
(3) 6-Phospho-D-gluconate <=> D-Ribulose 5-phosphate. 6-Phospho-D-gluconate + NADP+ <=> D-Ribulose 5-phosphate + CO2 + NADPH + H+ (R01528, EC 1.1.1.44). Catalysed by 6-phosphogluconate dehydrogenase: GND1 (BRETT_000438). Alternatively: 6-Phospho-D-gluconate + NAD+ <=> D-Ribulose 5-phosphate + CO2 + NADH + H+ (R10221, EC 1.1.1.343). Catalysed by 6-phosphogluconate dehydrogenase: GND1.
(4) D-Ribulose 5-phosphate <=> D-Xylulose 5-phosphate (R01529, EC 5.1.3.1). Catalysed by ribulose-phosphate 3-epimerase: RPE1 (BRETT_002036).
(5) From the product of step 3: D-Ribulose 5-phosphate <=> D-Ribose 5-phosphate. D-Ribose 5-phosphate <=> D-Ribulose 5-phosphate (R01056, EC 5.3.1.6). Catalysed by ribose 5-phosphate isomerase A: BRETT_003740.
(6) D-Ribose 5-phosphate + D-Xylulose 5-phosphate <=> Sedoheptulose 7-phosphate + D-Glyceraldehyde 3-phosphate. Sedoheptulose 7-phosphate + D-Glyceraldehyde 3-phosphate <=> D-Ribose 5-phosphate + D-Xylulose 5-phosphate (R01641, EC 2.2.1.1). Catalysed by transketolase: TKL1 (BRETT_001308).
(7) Sedoheptulose 7-phosphate + D-Glyceraldehyde 3-phosphate <=> D-Erythrose 4-phosphate + D-Fructose 6-phosphate (R08575, EC 2.2.1.2). Catalysed by transaldolase: TAL1 (BRETT_003353).
(8) D-Erythrose 4-phosphate + D-Xylulose 5-phosphate <=> D-Fructose 6-phosphate + D-Glyceraldehyde 3-phosphate. D-Fructose 6-phosphate + D-Glyceraldehyde 3-phosphate <=> D-Erythrose 4-phosphate + D-Xylulose 5-phosphate (R01067, EC 2.2.1.1). Catalysed by transketolase: TKL1.
(9) D-Fructose 6-phosphate <=> alpha-D-Glucose 6-phosphate. alpha-D-Glucose 6-phosphate <=> D-Fructose 6-phosphate (R13199, EC 5.3.1.9). Catalysed by glucose-6-phosphate isomerase: PGI1 (BRETT_000367).
(10) alpha-D-Glucose 6-phosphate <=> beta-D-Glucose 6-phosphate (R02739, EC 5.1.3.15, 5.3.1.9). Catalysed by glucose-6-phosphate 1-epimerase: BRETT_002636; glucose-6-phosphate isomerase: PGI1.

[Assimilatory sulfate reduction, sulfate => H2S (module M00176, complete in this genome)]
(1) Sulfate <=> Adenylyl sulfate. ATP + Sulfate <=> Diphosphate + Adenylyl sulfate (R00529, EC 2.7.7.4). Catalysed by sulfate adenylyltransferase: BRETT_003009.
(2) Adenylyl sulfate <=> 3'-Phosphoadenylyl sulfate. ATP + Adenylyl sulfate <=> ADP + 3'-Phosphoadenylyl sulfate (R00509, EC 2.7.1.25). Catalysed by adenylylsulfate kinase: MET14 (BRETT_000782).
(3) 3'-Phosphoadenylyl sulfate <=> Sulfite. Thioredoxin + 3'-Phosphoadenylyl sulfate <=> Thioredoxin disulfide + Sulfite + Adenosine 3',5'-bisphosphate (R02021, EC 1.8.4.8). Catalysed by phosphoadenosine phosphosulfate reductase: BRETT_000372.
(4) Sulfite <=> Hydrogen sulfide. Hydrogen sulfide + 3 NADP+ + 3 H2O <=> Sulfite + 3 NADPH + 3 H+ (R00858, EC 1.8.1.2). Catalysed by sulfite reductase (NADPH) flavoprotein alpha-component: BRETT_002714; sulfite reductase (NADPH) hemoprotein beta-component: BRETT_002776.

[Assimilatory nitrate reduction, nitrate => ammonia (module M00531, complete in this genome)]
(1) Nitrate <=> Nitrite. Nitrite + NAD+ + H2O <=> Nitrate + NADH + H+ (R00794, EC 1.7.1.1, 1.7.1.2). Catalysed by nitrate reductase (NAD(P)H): BRETT_005343. Alternatively: Nitrite + NADP+ + H2O <=> Nitrate + NADPH + H+ (R00796, EC 1.7.1.2, 1.7.1.3). Catalysed by nitrate reductase (NAD(P)H): BRETT_005343.
(2) Nitrite <=> Ammonia. Ammonia + 3 NAD+ + 2 H2O <=> Nitrite + 3 NADH + 3 H+ (R00787, EC 1.7.1.4). Catalysed by nitrite reductase (NAD(P)H): BRETT_005342. Alternatively: Ammonia + 3 NADP+ + 2 H2O <=> Nitrite + 3 NADPH + 3 H+ (R00789, EC 1.7.1.4). Catalysed by nitrite reductase (NAD(P)H): BRETT_005342.

[Reductive pentose phosphate cycle (Calvin cycle) (module M00165, partly present)]
(1) CO2 + D-Ribulose 1,5-bisphosphate <=> 3-Phospho-D-glycerate. Reaction R00024. No gene is listed for this step.
(2) 3-Phospho-D-glycerate <=> 3-Phospho-D-glyceroyl phosphate. ATP + 3-Phospho-D-glycerate <=> ADP + 3-Phospho-D-glyceroyl phosphate (R01512, EC 2.7.2.3). Catalysed by phosphoglycerate kinase: PGK1 (BRETT_000961).
(3) 3-Phospho-D-glyceroyl phosphate <=> D-Glyceraldehyde 3-phosphate. D-Glyceraldehyde 3-phosphate + Orthophosphate + NAD+ <=> 3-Phospho-D-glyceroyl phosphate + NADH + H+ (R01061, EC 1.2.1.12). Catalysed by glyceraldehyde 3-phosphate dehydrogenase (phosphorylating): BRETT_000994, BRETT_005094.
(4) D-Glyceraldehyde 3-phosphate <=> Glycerone phosphate (R01015, EC 5.3.1.1). Catalysed by triosephosphate isomerase (TIM): TPI1 (BRETT_001146).
(5) D-Glyceraldehyde 3-phosphate + Glycerone phosphate <=> D-Fructose 1,6-bisphosphate. D-Fructose 1,6-bisphosphate <=> Glycerone phosphate + D-Glyceraldehyde 3-phosphate (R01068, EC 4.1.2.13). Catalysed by fructose-bisphosphate aldolase, class II: FBA1 (BRETT_005135).
(6) D-Fructose 1,6-bisphosphate <=> D-Fructose 6-phosphate. D-Fructose 1,6-bisphosphate + H2O <=> D-Fructose 6-phosphate + Orthophosphate (R00762, EC 3.1.3.11). Catalysed by fructose-1,6-bisphosphatase I: FBP1 (BRETT_003590).
(7) D-Fructose 6-phosphate + D-Glyceraldehyde 3-phosphate <=> D-Erythrose 4-phosphate + D-Xylulose 5-phosphate. Reaction R01067 (TKL1), as in step 8 of module M00004.
(8) D-Erythrose 4-phosphate + Glycerone phosphate <=> Sedoheptulose 1,7-bisphosphate. Sedoheptulose 1,7-bisphosphate <=> Glycerone phosphate + D-Erythrose 4-phosphate (R01829, EC 4.1.2.13). Catalysed by fructose-bisphosphate aldolase, class II: FBA1.
(9) From the product of step 7: D-Erythrose 4-phosphate + D-Fructose 6-phosphate <=> Sedoheptulose 7-phosphate + D-Glyceraldehyde 3-phosphate. Reaction R08575 (TAL1), as in step 7 of module M00004.
(10) From the product of step 8: Sedoheptulose 1,7-bisphosphate <=> Sedoheptulose 7-phosphate. Reaction R01845. No gene is listed for this step.
(11) Sedoheptulose 7-phosphate + D-Glyceraldehyde 3-phosphate <=> D-Ribose 5-phosphate + D-Xylulose 5-phosphate. Reaction R01641 (TKL1), as in step 6 of module M00004.
(12) D-Ribose 5-phosphate <=> D-Ribulose 5-phosphate. Reaction R01056 (BRETT_003740), as in step 5 of module M00004.
(13) From the product of step 11: D-Xylulose 5-phosphate <=> D-Ribulose 5-phosphate. Reaction R01529 (RPE1), as in step 4 of module M00004.
(14) D-Ribulose 5-phosphate <=> D-Ribulose 1,5-bisphosphate. Reaction R01523. No gene is listed for this step.

[C4-dicarboxylic acid cycle, phosphoenolpyruvate carboxykinase type (module M00170, partly present)]
(1) Phosphoenolpyruvate <=> Oxaloacetate. Reaction R00345. No gene is listed for this step.
(2) Oxaloacetate <=> L-Aspartate. L-Aspartate + 2-Oxoglutarate <=> Oxaloacetate + L-Glutamate (R00355, EC 2.6.1.1). Catalysed by aspartate aminotransferase, cytoplasmic: BRETT_001787; aspartate aminotransferase, mitochondrial: BRETT_003118.
(3) L-Aspartate <=> Oxaloacetate. Reaction R00355 (BRETT_001787, BRETT_003118), as in step 2 of module M00170.
(4) Oxaloacetate <=> Phosphoenolpyruvate. ATP + Oxaloacetate <=> ADP + Phosphoenolpyruvate + CO2 (R00341, EC 4.1.1.49). Catalysed by phosphoenolpyruvate carboxykinase (ATP): PCK1 (BRETT_004723).

[Further reactions]
  Acetyl-CoA <=> Malonyl-CoA. ATP + Acetyl-CoA + HCO3- <=> ADP + Orthophosphate + Malonyl-CoA (R00742, EC 6.4.1.2). Catalysed by acetyl-CoA carboxylase / biotin carboxylase 1: ACC1 (BRETT_003012).
  Succinate <=> Fumarate. Quinone + Succinate <=> Hydroquinone + Fumarate (R02164, EC 1.3.5.1). Catalysed by succinate dehydrogenase (ubiquinone) flavoprotein subunit: SDH1 (BRETT_002212); succinate dehydrogenase (ubiquinone) iron-sulfur subunit: SDH2 (BRETT_002718); succinate dehydrogenase (ubiquinone) cytochrome b560 subunit: BRETT_005204; succinate dehydrogenase (ubiquinone) membrane anchor subunit: BRETT_005020.
  Fumarate <=> (S)-Malate. (S)-Malate <=> Fumarate + H2O (R01082, EC 4.2.1.2). Catalysed by fumarate hydratase, class II: FUM1 (BRETT_003370).
  Acetoacetyl-CoA <=> Acetyl-CoA. 2 Acetyl-CoA <=> CoA + Acetoacetyl-CoA (R00238, EC 2.3.1.9). Catalysed by acetyl-CoA C-acetyltransferase: BRETT_004651.
  Pyruvate <=> Oxaloacetate. ATP + Pyruvate + HCO3- <=> ADP + Orthophosphate + Oxaloacetate (R00344, EC 6.4.1.1). Catalysed by pyruvate carboxylase: BRETT_001524.
  Oxaloacetate <=> (S)-Malate. (S)-Malate + NAD+ <=> Oxaloacetate + NADH + H+ (R00342, EC 1.1.1.37). Catalysed by malate dehydrogenase: BRETT_000987, BRETT_003953, MDH1 (BRETT_005005).
  2-Oxoglutarate <=> Isocitrate. Isocitrate + NADP+ <=> 2-Oxoglutarate + CO2 + NADPH + H+ (R00267, EC 1.1.1.42). Catalysed by isocitrate dehydrogenase: IDP1_1 (BRETT_002318), IDP1_2 (BRETT_002661), IDP2 (BRETT_002662).
  Isocitrate <=> cis-Aconitate. Isocitrate <=> cis-Aconitate + H2O (R01900, EC 4.2.1.3). Catalysed by aconitate hydratase: ACO1 (BRETT_002936).
  cis-Aconitate <=> Citrate. Citrate <=> cis-Aconitate + H2O (R01325, EC 4.2.1.3). Catalysed by aconitate hydratase: ACO1.
  2-Oxoglutarate + Acetyl-CoA <=> (R)-2-Hydroxybutane-1,2,4-tricarboxylate. Acetyl-CoA + H2O + 2-Oxoglutarate <=> (R)-2-Hydroxybutane-1,2,4-tricarboxylate + CoA (R00271, EC 2.3.3.14). Catalysed by homocitrate synthase: LYS21_1 (BRETT_000905), LYS21_2 (BRETT_003395).
  (R)-2-Hydroxybutane-1,2,4-tricarboxylate <=> (Z)-But-1-ene-1,2,4-tricarboxylate. (R)-2-Hydroxybutane-1,2,4-tricarboxylate <=> (Z)-But-1-ene-1,2,4-tricarboxylate + H2O (R03444, EC 4.2.1.-). Catalysed by homoaconitase: ACO2 (BRETT_001582).
  (Z)-But-1-ene-1,2,4-tricarboxylate <=> Homoisocitrate. Homoisocitrate <=> (Z)-But-1-ene-1,2,4-tricarboxylate + H2O (R04371, EC 4.2.1.36). Catalysed by homoaconitate hydratase: LYS4 (BRETT_004628).
  Homoisocitrate <=> 2-Oxoadipate. Homoisocitrate + NAD+ <=> 2-Oxoadipate + CO2 + NADH + H+ (R01934, EC 1.1.1.87). Catalysed by homoisocitrate dehydrogenase: LYS12 (BRETT_002820).
  Oxaloacetate + Acetyl-CoA <=> Citrate. Citrate + CoA <=> Acetyl-CoA + H2O + Oxaloacetate (R00351, EC 2.3.3.1). Catalysed by citrate synthase: BRETT_005274.
  Isocitrate <=> Oxalosuccinate. Isocitrate + NADP+ <=> Oxalosuccinate + NADPH + H+ (R01899, EC 1.1.1.42). Catalysed by isocitrate dehydrogenase: IDP1_1, IDP1_2, IDP2.
  Oxalosuccinate <=> 2-Oxoglutarate. Oxalosuccinate <=> 2-Oxoglutarate + CO2 (R00268, EC 1.1.1.42). Catalysed by isocitrate dehydrogenase: IDP1_1, IDP1_2, IDP2.
  2-Oxoglutarate <=> L-Glutamate. L-Glutamate + NADP+ + H2O <=> 2-Oxoglutarate + Ammonia + NADPH + H+ (R00248, EC 1.4.1.4). Catalysed by glutamate dehydrogenase (NADP+): BRETT_002351.
  5-Oxopentanoate <=> Glutarate. 5-Oxopentanoate + NAD+ + H2O <=> Glutarate + NADH + H+ (R02401, EC 1.2.1.20). Catalysed by succinate-semialdehyde dehydrogenase / glutarate-semialdehyde dehydrogenase: BRETT_000357.
  Glycine <=> L-Serine. 5,10-Methylenetetrahydrofolate + Glycine + H2O <=> Tetrahydrofolate + L-Serine (R00945, EC 2.1.2.1). Catalysed by glycine hydroxymethyltransferase: SHM2 (BRETT_003208), SHM1 (BRETT_004143).
  L-Serine <=> Hydroxypyruvate. L-Serine + Glyoxylate <=> Hydroxypyruvate + Glycine (R00588, EC 2.6.1.45). Catalysed by alanine-glyoxylate transaminase / serine-glyoxylate transaminase / serine-pyruvate transaminase: BRETT_003209.
  Hydroxypyruvate <=> D-Glycerate. D-Glycerate + NAD+ <=> Hydroxypyruvate + NADH + H+ (R01388, EC 1.1.1.26). Catalysed by glyoxylate reductase: BRETT_005122.
  2-Phospho-D-glycerate <=> Phosphoenolpyruvate. 2-Phospho-D-glycerate <=> Phosphoenolpyruvate + H2O (R00658, EC 4.2.1.11). Catalysed by enolase 1/2/3: ENO1 (BRETT_002203).
  Pyruvate <=> L-Alanine. L-Alanine + 2-Oxoglutarate <=> Pyruvate + L-Glutamate (R00258, EC 2.6.1.2). Catalysed by alanine transaminase: BRETT_000330.
  Acetate <=> Acetyl-CoA. ATP + Acetate + CoA <=> AMP + Diphosphate + Acetyl-CoA (R00235, EC 6.2.1.1). Catalysed by acetyl-CoA synthetase: ACS1 (BRETT_002576), ACS2 (BRETT_003750).
  Formate + Tetrahydrofolate <=> 10-Formyltetrahydrofolate. Tetrahydrofolate + Formate + ATP <=> ADP + Orthophosphate + 10-Formyltetrahydrofolate (R00943, EC 6.3.4.3). Catalysed by methylenetetrahydrofolate dehydrogenase (NADP+) / methenyltetrahydrofolate cyclohydrolase / formyltetrahydrofolate synthetase: MIS1_1 (BRETT_001568), MIS1_2 (BRETT_003752).
  10-Formyltetrahydrofolate <=> 5,10-Methenyltetrahydrofolate. 5,10-Methenyltetrahydrofolate + H2O <=> 10-Formyltetrahydrofolate + H+ (R01655, EC 3.5.4.9). Catalysed by methylenetetrahydrofolate dehydrogenase (NADP+) / methenyltetrahydrofolate cyclohydrolase / formyltetrahydrofolate synthetase: MIS1_1, MIS1_2.
  5,10-Methenyltetrahydrofolate <=> 5,10-Methylenetetrahydrofolate. 5,10-Methylenetetrahydrofolate + NADP+ <=> 5,10-Methenyltetrahydrofolate + NADPH (R01220, EC 1.5.1.5). Catalysed by methylenetetrahydrofolate dehydrogenase (NADP+) / methenyltetrahydrofolate cyclohydrolase / formyltetrahydrofolate synthetase: MIS1_1, MIS1_2.
  (2R)-3-Sulfolactate <=> 3-Sulfopyruvate. (2R)-3-Sulfolactate + NAD+ <=> 3-Sulfopyruvate + NADH + H+ (R07136, EC 1.1.1.37). Catalysed by malate dehydrogenase: BRETT_000987, BRETT_003953, MDH1.
  L-Aspartate <=> 4-Phospho-L-aspartate. ATP + L-Aspartate <=> ADP + 4-Phospho-L-aspartate (R00480, EC 2.7.2.4). Catalysed by aspartate kinase: BRETT_003472.
  4-Phospho-L-aspartate <=> L-Aspartate 4-semialdehyde. L-Aspartate 4-semialdehyde + Orthophosphate + NADP+ <=> 4-Phospho-L-aspartate + NADPH + H+ (R02291, EC 1.2.1.11). Catalysed by aspartate-semialdehyde dehydrogenase: HOM2 (BRETT_003663).
  Glycerone <=> Glycerone phosphate. ATP + Glycerone <=> ADP + Glycerone phosphate (R01011, EC 2.7.1.29). Catalysed by triose/dihydroxyacetone kinase / FAD-AMP lyase (cyclizing): BRETT_004745.
  D-Fructose 6-phosphate <=> D-Fructose 1,6-bisphosphate. ATP + D-Fructose 6-phosphate <=> ADP + D-Fructose 1,6-bisphosphate (R00756, EC 2.7.1.11). Catalysed by 6-phosphofructokinase 1: BRETT_002021, PFK2 (BRETT_003956).
  Acetaldehyde <=> Acetate. Acetaldehyde + NAD+ + H2O <=> Acetate + NADH + H+ (R00710, EC 1.2.1.3). Catalysed by aldehyde dehydrogenase (NAD+): BRETT_001445, ALD4 (BRETT_002172), BRETT_002328, BRETT_002997, BRETT_004021, BRETT_004546, BRETT_004850.
  Glycolate <=> Glyoxylate. Glycolate + NAD+ <=> Glyoxylate + NADH + H+ (R00717, EC 1.1.1.26). Catalysed by glyoxylate reductase: BRETT_005122.
  Succinate <=> Succinyl-CoA. ITP + Succinate + CoA <=> IDP + Orthophosphate + Succinyl-CoA (R00727, EC 6.2.1.4). Catalysed by succinyl-CoA synthetase alpha subunit: TCA8 (BRETT_000502); succinyl-CoA synthetase beta subunit: LSC2 (BRETT_005116).
  (S)-Malate <=> Glyoxylate. (S)-Malate + CoA <=> Acetyl-CoA + H2O + Glyoxylate (R00472, EC 2.3.3.9). Catalysed by malate synthase: BRETT_003825.
  Pyruvate <=> Phosphoenolpyruvate. ATP + Pyruvate <=> ADP + Phosphoenolpyruvate (R00200, EC 2.7.1.40). Catalysed by pyruvate kinase: PYK1 (BRETT_003916).
  Pyruvate <=> Acetyl-CoA. Pyruvate + CoA + NAD+ <=> Acetyl-CoA + CO2 + NADH + H+ (R00209, EC 1.2.1.104). Catalysed by pyruvate dehydrogenase E1 component subunit alpha: PDA1 (BRETT_004654); pyruvate dehydrogenase E1 component subunit beta: PDB1 (BRETT_000926); dihydrolipoyl dehydrogenase: LPD1 (BRETT_004930); pyruvate dehydrogenase E2 component (dihydrolipoyllysine-residue acetyltransferase): BRETT_002782.
  Succinate semialdehyde <=> Succinate. Succinate semialdehyde + NAD+ + H2O <=> Succinate + NADH + H+ (R00713, EC 1.2.1.16). Catalysed by succinate-semialdehyde dehydrogenase / glutarate-semialdehyde dehydrogenase: BRETT_000357.
  Succinate semialdehyde <=> Succinate. Succinate semialdehyde + NADP+ + H2O <=> Succinate + NADPH + H+ (R00714, EC 1.2.1.16, 1.2.1.79). Catalysed by succinate-semialdehyde dehydrogenase / glutarate-semialdehyde dehydrogenase: BRETT_000357.
  L-Glutamate <=> L-Glutamine. 2 L-Glutamate + NAD+ <=> L-Glutamine + 2-Oxoglutarate + NADH + H+ (R00093, EC 1.4.1.14). Catalysed by glutamate synthase (NADH): BRETT_003814.
  L-Glutamate <=> 2-Oxoglutarate. L-Glutamate + NAD+ + H2O <=> 2-Oxoglutarate + Ammonia + NADH + H+ (R00243, EC 1.4.1.2). Catalysed by glutamate dehydrogenase: BRETT_001805.
  2-Oxoglutarate <=> Succinyl-CoA. 2-Oxoglutarate + CoA + NAD+ <=> Succinyl-CoA + CO2 + NADH + H+ (R08549, EC 1.2.1.105). Catalysed by 2-oxoglutarate dehydrogenase E1 component: KGD1 (BRETT_000526); dihydrolipoyl dehydrogenase: LPD1; 2-oxoglutarate dehydrogenase E2 component (dihydrolipoamide succinyltransferase): KGD2 (BRETT_002930).
  L-Glutamate <=> 4-Aminobutanoate. L-Glutamate <=> 4-Aminobutanoate + CO2 (R00261, EC 4.1.1.15). Catalysed by glutamate decarboxylase: BRETT_000628, BRETT_005282.
  4-Aminobutanoate <=> Succinate semialdehyde. 4-Aminobutanoate + 2-Oxoglutarate <=> Succinate semialdehyde + L-Glutamate (R01648, EC 2.6.1.19). Catalysed by 4-aminobutyrate aminotransferase / (S)-3-amino-2-methylpropionate transaminase: BRETT_001490, BRETT_003248.
  L-Glutamate <=> L-Glutamyl-tRNA(Glu). tRNA(Glu) + L-Glutamate + ATP <=> L-Glutamyl-tRNA(Glu) + Diphosphate + AMP (R05578, EC 6.1.1.17). Catalysed by glutamyl-tRNA synthetase: BRETT_001622, BRETT_003383.
  5-Aminolevulinate <=> Porphobilinogen. 2 5-Aminolevulinate <=> Porphobilinogen + 2 H2O (R00036, EC 4.2.1.24). Catalysed by porphobilinogen synthase: HEM2 (BRETT_001737).
  Porphobilinogen <=> Hydroxymethylbilane. 4 Porphobilinogen + H2O <=> Hydroxymethylbilane + 4 Ammonia (R00084, EC 2.5.1.61). Catalysed by hydroxymethylbilane synthase: BRETT_000719.
  Hydroxymethylbilane <=> Uroporphyrinogen III. Hydroxymethylbilane <=> Uroporphyrinogen III + H2O (R03165, EC 4.2.1.75). Catalysed by uroporphyrinogen-III synthase: BRETT_000224.
  Uroporphyrinogen III <=> Precorrin 2. 2 S-Adenosyl-L-methionine + Uroporphyrinogen III <=> 2 S-Adenosyl-L-homocysteine + Precorrin 2 (R03194, EC 2.1.1.107). Catalysed by uroporphyrin-III C-methyltransferase: BRETT_001927.
  Precorrin 2 <=> Sirohydrochlorin. Precorrin 2 + NAD+ <=> Sirohydrochlorin + NADH + H+ (R03947, EC 1.3.1.76). Catalysed by precorrin-2 dehydrogenase / sirohydrochlorin ferrochelatase: BRETT_005332.
  Isocitrate <=> Glyoxylate. Isocitrate <=> Succinate + Glyoxylate (R00479, EC 4.1.3.1). Catalysed by isocitrate/methylisocitrate lyase: ICL1 (BRETT_000027).
  Isocitrate <=> 2-Oxoglutarate. Isocitrate + NAD+ <=> 2-Oxoglutarate + CO2 + NADH + H+ (R00709, EC 1.1.1.41). Catalysed by isocitrate dehydrogenase (NAD+): IDH1 (BRETT_000860), IDH2 (BRETT_005073).
  3-Phospho-D-glycerate <=> 3-Phosphonooxypyruvate. 3-Phospho-D-glycerate + NAD+ <=> 3-Phosphonooxypyruvate + NADH + H+ (R01513, EC 1.1.1.95). Catalysed by D-3-phosphoglycerate dehydrogenase / 2-oxoglutarate reductase: SER33 (BRETT_003192).
  D-Ribose 5-phosphate <=> 5-Phospho-alpha-D-ribose 1-diphosphate. ATP + D-Ribose 5-phosphate <=> AMP + 5-Phospho-alpha-D-ribose 1-diphosphate (R01049, EC 2.7.6.1). Catalysed by ribose-phosphate pyrophosphokinase: PRS1_1 (BRETT_002410), PRS1_2 (BRETT_004351), PRS2 (BRETT_004399), BRETT_004882.
  L-Pipecolate <=> (S)-2,3,4,5-Tetrahydropyridine-2-carboxylate. L-Pipecolate + Oxygen <=> (S)-2,3,4,5-Tetrahydropyridine-2-carboxylate + Hydrogen peroxide (R02204, EC 1.5.3.7). Catalysed by sarcosine oxidase / L-pipecolate oxidase: BRETT_001555, BRETT_003458, BRETT_004052, BRETT_004056, BRETT_004307, BRETT_005345.
  Hydrogen sulfide + O-Acetyl-L-serine <=> Acetate + L-Cysteine. O-Acetyl-L-serine + Hydrogen sulfide <=> L-Cysteine + Acetate (R00897, EC 2.5.1.47). Catalysed by cysteine synthase: BRETT_003357, BRETT_004777; O-acetylhomoserine/O-acetylserine sulfhydrylase: MET17 (BRETT_004417).
  L-Serine <=> 5,10-Methylenetetrahydromethanopterin. L-Serine + 5,6,7,8-Tetrahydromethanopterin <=> 5,10-Methylenetetrahydromethanopterin + Glycine + H2O (R09099, EC 2.1.2.1). Catalysed by glycine hydroxymethyltransferase: SHM2, SHM1.
  2-Phospho-D-glycerate <=> 3-Phospho-D-glycerate (R01518, EC 5.4.2.11). Catalysed by 2,3-bisphosphoglycerate-dependent phosphoglycerate mutase: GPM1 (BRETT_001640), BRETT_002391; 2,3-bisphosphoglycerate-dependent phosphoglycerate mutase: BRETT_004269.
  alpha-D-Glucose 6-phosphate <=> beta-D-Fructose 6-phosphate (R02740, EC 5.3.1.9). Catalysed by glucose-6-phosphate isomerase: PGI1.
  Phenylacetic acid <=> 2-Hydroxyphenylacetate. Phenylacetic acid + [Reduced NADPH---hemoprotein reductase] + Oxygen <=> 2-Hydroxyphenylacetate + [Oxidized NADPH---hemoprotein reductase] + H2O (R05487, EC 1.14.14.54). Catalysed by phenylacetate 2-hydroxylase: BRETT_003642.
  3-Fumarylpyruvate <=> Fumarate + Pyruvate. 3-Fumarylpyruvate + H2O <=> Fumarate + Pyruvate (R01085, EC 3.7.1.5). Catalysed by acylpyruvate hydrolase: BRETT_003114.
  Formate <=> CO2. Formate + NAD+ <=> H+ + CO2 + NADH (R00519, EC 1.17.1.9). Catalysed by formate dehydrogenase: BRETT_000208.
  S-(Hydroxymethyl)glutathione <=> S-Formylglutathione. S-(Hydroxymethyl)glutathione + NAD+ <=> S-Formylglutathione + NADH + H+ (R06983, EC 1.1.1.284). Catalysed by S-(hydroxymethyl)glutathione dehydrogenase / alcohol dehydrogenase: FLD1 (BRETT_002290).
  S-Formylglutathione <=> Formate. S-Formylglutathione + H2O <=> Formate + Glutathione (R00527, EC 3.1.2.12). Catalysed by S-formylglutathione hydrolase: BRETT_000730, BRETT_001311, BRETT_001899, BRETT_001902, BRETT_003592.
  5-Methyltetrahydrofolate <=> 5,10-Methylenetetrahydrofolate. 5-Methyltetrahydrofolate + NADP+ <=> 5,10-Methylenetetrahydrofolate + NADPH + H+ (R01224, EC 1.5.1.53). Catalysed by methylenetetrahydrofolate reductase (NADPH): BRETT_001890, BRETT_003148.
  D-Gluconic acid <=> 6-Phospho-D-gluconate. ATP + D-Gluconic acid <=> ADP + 6-Phospho-D-gluconate (R01737, EC 2.7.1.12). Catalysed by gluconokinase: BRETT_000313.
  Xanthine <=> Urate. Xanthine + NAD+ + H2O <=> Urate + NADH + H+ (R02103, EC 1.17.1.4). Catalysed by xanthine dehydrogenase/oxidase: BRETT_001708.
  Urate <=> 5-Hydroxyisourate. Urate + Oxygen + H2O <=> 5-Hydroxyisourate + Hydrogen peroxide (R02106, EC 1.7.3.3). Catalysed by urate oxidase: BRETT_003773.
  5-Hydroxyisourate <=> 5-Hydroxy-2-oxo-4-ureido-2,5-dihydro-1H-imidazole-5-carboxylate. 5-Hydroxyisourate + H2O <=> 5-Hydroxy-2-oxo-4-ureido-2,5-dihydro-1H-imidazole-5-carboxylate (R06601, EC 3.5.2.17). Catalysed by 5-hydroxyisourate hydrolase: BRETT_004242.
  (S)-Allantoin <=> Allantoate. (S)-Allantoin + H2O <=> Allantoate (R02425, EC 3.5.2.5). Catalysed by allantoinase: BRETT_001198.
  Allantoate <=> (S)-Ureidoglycolate + Urea. Allantoate + H2O <=> (S)-Ureidoglycolate + Urea (R02422, EC 3.5.3.4). Catalysed by allantoicase: BRETT_002278.
  Ammonia <=> L-Glutamine. ATP + L-Glutamate + Ammonia <=> ADP + Orthophosphate + L-Glutamine (R00253, EC 6.3.1.2). Catalysed by glutamine synthetase: GLN1 (BRETT_000818).
  1,3,7-Trimethyluric acid <=> 3,6,8-Trimethylallantoin. 1,3,7-Trimethyluric acid + Oxygen + 2 H2O <=> 3,6,8-Trimethylallantoin + CO2 + Hydrogen peroxide (R07981, EC 1.7.3.3). Catalysed by urate oxidase: BRETT_003773.
  Acrylic acid <=> Acrylamide. Acrylic acid + Ammonia <=> Acrylamide + H2O (R05551, EC 3.5.1.4). Catalysed by amidase: BRETT_000219, BRETT_001546, BRETT_002994, BRETT_002998, BRETT_003071, BRETT_003864, BRETT_003867, BRETT_004047.
  Sulfate <=> Adenylyl sulfate. ADP + Sulfate <=> Orthophosphate + Adenylyl sulfate (R00530, EC 2.7.7.5). Catalysed by sulfate adenylyltransferase (ADP) / ATP adenylyltransferase: BRETT_003765.
  3'-Phosphoadenylyl sulfate <=> Adenylyl sulfate. 3'-Phosphoadenylyl sulfate + H2O <=> Adenylyl sulfate + Orthophosphate (R00508, EC 3.1.3.7). Catalysed by 3'(2'), 5'-bisphosphate nucleotidase: BRETT_004149.
  O-Succinyl-L-homoserine + Hydrogen sulfide <=> L-Homocysteine + Succinate (R01288, EC 2.5.1.48). Catalysed by cystathionine gamma-synthase: BRETT_005207.
  Thiosulfate <=> Sulfite. Thiosulfate + Cyanide ion <=> Sulfite + Thiocyanate (R01931, EC 2.8.1.1). Catalysed by thiosulfate/3-mercaptopyruvate sulfurtransferase: BRETT_002579.
  D-Glucose 1-phosphate <=> UDP-glucose. UTP + D-Glucose 1-phosphate <=> Diphosphate + UDP-glucose (R00289, EC 2.7.7.9). Catalysed by UTP--glucose-1-phosphate uridylyltransferase: UGP1_1 (BRETT_004368), UGP1_2 (BRETT_004369).
  O-Phospho-L-serine <=> L-Serine. O-Phospho-L-serine + H2O <=> L-Serine + Orthophosphate (R00582, EC 3.1.3.3). Catalysed by phosphoserine phosphatase: BRETT_004179.
  Ethanol <=> Acetaldehyde. Ethanol + NADP+ <=> Acetaldehyde + NADPH + H+ (R00746, EC 1.1.1.2). Catalysed by alcohol dehydrogenase (NADP+): BRETT_000381, BRETT_003508, BRETT_003509, BRETT_003704.
  Ethanol <=> Acetaldehyde. Ethanol + NAD+ <=> Acetaldehyde + NADH + H+ (R00754, EC 1.1.1.1). Catalysed by S-(hydroxymethyl)glutathione dehydrogenase / alcohol dehydrogenase: FLD1; alcohol dehydrogenase, propanol-preferring: ADH2 (BRETT_002078), ADH1 (BRETT_002433), ADH4 (BRETT_004292).
  D-Fructose 1-phosphate <=> Glycerone phosphate. D-Fructose 1-phosphate <=> Glycerone phosphate + D-Glyceraldehyde (R02568, EC 4.1.2.13). Catalysed by fructose-bisphosphate aldolase, class II: FBA1.
  beta-D-Glucose <=> beta-D-Glucose 6-phosphate. ATP + beta-D-Glucose <=> ADP + beta-D-Glucose 6-phosphate (R01600, EC 2.7.1.1). Catalysed by hexokinase: BRETT_003426, BRETT_003449, BRETT_004361, BRETT_004457.
  alpha-D-Glucose <=> alpha-D-Glucose 6-phosphate. ATP + alpha-D-Glucose <=> ADP + alpha-D-Glucose 6-phosphate (R01786, EC 2.7.1.1). Catalysed by hexokinase: BRETT_003426, BRETT_003449, BRETT_004361, BRETT_004457.
  D-Glucose 1-phosphate <=> alpha-D-Glucose 6-phosphate (R00959, EC 5.4.2.2). Catalysed by phosphoglucomutase: BRETT_001283, PGM2 (BRETT_003117).
  Pyridoxine <=> Pyridoxal. Pyridoxine + NADP+ <=> Pyridoxal + NADPH + H+ (R01708, EC 1.1.1.65). Catalysed by pyridoxine 4-dehydrogenase: BRETT_001926.
  Pyridoxamine <=> Pyridoxal. Pyridoxamine + H2O + Oxygen <=> Pyridoxal + Ammonia + Hydrogen peroxide (R01710, EC 1.4.3.5). Catalysed by pyridoxamine 5'-phosphate oxidase: PDX3 (BRETT_002238), BRETT_003247.
  Pyridoxine <=> Pyridoxal. Pyridoxine + Oxygen <=> Pyridoxal + Hydrogen peroxide (R01711, EC 1.4.3.5). Catalysed by pyridoxamine 5'-phosphate oxidase: PDX3, BRETT_003247.
  L-Homoserine <=> O-Phospho-L-homoserine. ATP + L-Homoserine <=> ADP + O-Phospho-L-homoserine (R01771, EC 2.7.1.39). Catalysed by homoserine kinase: BRETT_001616.
  O-Phospho-L-homoserine <=> L-Threonine. O-Phospho-L-homoserine + H2O <=> L-Threonine + Orthophosphate (R01466, EC 4.2.3.1). Catalysed by threonine synthase: THR4 (BRETT_001372).
  L-Threonine <=> Glycine. L-Threonine <=> Glycine + Acetaldehyde (R00751, EC 4.1.2.48). Catalysed by threonine aldolase: GLY1 (BRETT_001749).
  L-Homoserine <=> L-Aspartate 4-semialdehyde. L-Homoserine + NAD+ <=> L-Aspartate 4-semialdehyde + NADH + H+ (R01773, EC 1.1.1.3). Catalysed by homoserine dehydrogenase: HOM6 (BRETT_000422).
  L-Homoserine <=> L-Aspartate 4-semialdehyde. L-Homoserine + NADP+ <=> L-Aspartate 4-semialdehyde + NADPH + H+ (R01775, EC 1.1.1.3). Catalysed by homoserine dehydrogenase: HOM6.
  L-Homoserine <=> O-Succinyl-L-homoserine. Succinyl-CoA + L-Homoserine <=> CoA + O-Succinyl-L-homoserine (R01777, EC 2.3.1.46). Catalysed by homoserine O-acetyltransferase/O-succinyltransferase: BRETT_001765.
  6-Hydroxyhexanoic acid <=> Adipate semialdehyde. 6-Hydroxyhexanoic acid + NADP+ <=> Adipate semialdehyde + NADPH + H+ (R05231, EC 1.1.1.2). Catalysed by alcohol dehydrogenase (NADP+): BRETT_000381, BRETT_003508, BRETT_003509, BRETT_003704.
  O-Phospho-L-serine <=> 3-Phosphonooxypyruvate. O-Phospho-L-serine + 2-Oxoglutarate <=> 3-Phosphonooxypyruvate + L-Glutamate (R04173, EC 2.6.1.52). Catalysed by phosphoserine aminotransferase: BRETT_002496.
  Chloroacetaldehyde <=> Chloroacetic acid. Chloroacetaldehyde + NAD+ + H2O <=> Chloroacetic acid + NADH + H+ (R05286, EC 1.2.1.3). Catalysed by aldehyde dehydrogenase (NAD+): BRETT_001445, ALD4, BRETT_002328, BRETT_002997, BRETT_004021, BRETT_004546, BRETT_004850.
  trans-3-Chloro-2-propene-1-ol <=> trans-3-Chloroallyl aldehyde. trans-3-Chloro-2-propene-1-ol + NAD+ <=> trans-3-Chloroallyl aldehyde + NADH + H+ (R05233, EC 1.1.1.1). Catalysed by S-(hydroxymethyl)glutathione dehydrogenase / alcohol dehydrogenase: FLD1; alcohol dehydrogenase, propanol-preferring: ADH2, ADH1, ADH4.
  trans-3-Chloroallyl aldehyde <=> trans-3-Chloroacrylic acid. trans-3-Chloroallyl aldehyde + H2O <=> trans-3-Chloroacrylic acid + 2 H+ (R05237, EC 1.2.1.3). Catalysed by aldehyde dehydrogenase (NAD+): BRETT_001445, ALD4, BRETT_002328, BRETT_002997, BRETT_004021, BRETT_004546, BRETT_004850.
  cis-3-Chloro-2-propene-1-ol <=> cis-3-Chloroallyl aldehyde. cis-3-Chloro-2-propene-1-ol + NAD+ <=> cis-3-Chloroallyl aldehyde + NADH + H+ (R05234, EC 1.1.1.1). Catalysed by S-(hydroxymethyl)glutathione dehydrogenase / alcohol dehydrogenase: FLD1; alcohol dehydrogenase, propanol-preferring: ADH2, ADH1, ADH4.
  cis-3-Chloroallyl aldehyde <=> cis-3-Chloroacrylic acid. cis-3-Chloroallyl aldehyde + H2O <=> cis-3-Chloroacrylic acid + 2 H+ (R05238, EC 1.2.1.3). Catalysed by aldehyde dehydrogenase (NAD+): BRETT_001445, ALD4, BRETT_002328, BRETT_002997, BRETT_004021, BRETT_004546, BRETT_004850.
  Urea-1-carboxylate <=> CO2. Urea-1-carboxylate + H2O <=> 2 CO2 + 2 Ammonia (R00005, EC 3.5.1.54). Catalysed by urea carboxylase / allophanate hydrolase: DUR1 (BRETT_003123).
  1-Hydroxymethylnaphthalene <=> 1-Naphthaldehyde. 1-Hydroxymethylnaphthalene + NAD+ <=> 1-Naphthaldehyde + NADH + H+ (R06917, EC 1.1.1.1). Catalysed by S-(hydroxymethyl)glutathione dehydrogenase / alcohol dehydrogenase: FLD1; alcohol dehydrogenase, propanol-preferring: ADH2, ADH1, ADH4.
  (2-Naphthyl)methanol <=> 2-Naphthaldehyde. (2-Naphthyl)methanol + NAD+ <=> 2-Naphthaldehyde + NADH + H+ (R06927, EC 1.1.1.1). Catalysed by S-(hydroxymethyl)glutathione dehydrogenase / alcohol dehydrogenase: FLD1; alcohol dehydrogenase, propanol-preferring: ADH2, ADH1, ADH4.
  2-Phenylacetamide <=> Phenylacetic acid. 2-Phenylacetamide + H2O <=> Phenylacetic acid + Ammonia (R02540, EC 3.5.1.4). Catalysed by amidase: BRETT_000219, BRETT_001546, BRETT_002994, BRETT_002998, BRETT_003071, BRETT_003864, BRETT_003867, BRETT_004047.
  Benzamide <=> Benzoate. Benzamide + H2O <=> Benzoate + Ammonia (R05590, EC 3.5.1.4). Catalysed by amidase: BRETT_000219, BRETT_001546, BRETT_002994, BRETT_002998, BRETT_003071, BRETT_003864, BRETT_003867, BRETT_004047.
  Guanidine <=> Carboxyguanidine. ATP + Guanidine + HCO3- <=> ADP + Orthophosphate + Carboxyguanidine (R13626, EC 6.3.4.26). Catalysed by urea/guanidine carboxylase: BRETT_004561.

[Modules complete in this genome]
  Pentose phosphate pathway (Pentose phosphate cycle) (M00004)
  Pentose phosphate pathway, oxidative phase, glucose-6P => ribulose-5P (M00006)
  Pentose phosphate pathway, non-oxidative phase, fructose-6P => ribose-5P (M00007)
  Assimilatory sulfate reduction, sulfate => H2S (M00176)
  Assimilatory nitrate reduction, nitrate => ammonia (M00531)
